filtered-Reactions.tbl (DriesClose/Validation-PaRMMoSaHN): PWY-8404
Organism: an organism or community that the file does not name
18 reactions and 9 genes.

reaction | equation | compartment | EC | gene rule | PMID
rxn00459_c0: 2-phospho-D-glycerate hydro-lyase (phosphoenolpyruvate-forming) | 2-Phospho-D-glycerate <=> H2O + Phosphoenolpyruvate | cytosol | 4.2.1.11 | HFBJIN_03275 or HFBJIN_14035 | -
rxn00148_c0: ATP:pyruvate 2-O-phosphotransferase | H+ + ADP + Phosphoenolpyruvate => Pyruvate + ATP | cytosol | 2.7.1.40 | HFBJIN_02740 or HFBJIN_24670 | -
rxn00304_c0: GTP:pyruvate 2-O-phosphotransferase | H+ + Phosphoenolpyruvate + GDP => Pyruvate + GTP | cytosol | 2.7.1.40 | HFBJIN_02740 or HFBJIN_24670 | -
rxn00411_c0: CTP:pyruvate 2-O-phosphotransferase | H+ + Phosphoenolpyruvate + CDP => Pyruvate + CTP | cytosol | 2.7.1.40 | HFBJIN_02740 or HFBJIN_24670 | -
rxn00460_c0: UTP:pyruvate 2-O-phosphotransferase | H+ + UDP + Phosphoenolpyruvate => Pyruvate + UTP | cytosol | 2.7.1.40 | HFBJIN_02740 or HFBJIN_24670 | -
rxn00517_c0: ITP:pyruvate 2-O-phosphotransferase | H+ + Phosphoenolpyruvate + IDP => Pyruvate + ITP | cytosol | 2.7.1.40 | HFBJIN_02740 or HFBJIN_24670 | -
rxn00840_c0: dATP:pyruvate 2-O-phosphotransferase | H+ + Phosphoenolpyruvate + dADP => Pyruvate + dATP | cytosol | 2.7.1.40 | HFBJIN_02740 or HFBJIN_24670 | -
rxn01354_c0: dGTP:pyruvate 2-O-phosphotransferase | H+ + Phosphoenolpyruvate + dGDP => Pyruvate + dGTP | cytosol | 2.7.1.40 | HFBJIN_02740 or HFBJIN_24670 | -
rxn01667_c0: NTP:pyruvate O2-phosphotransferase | H+ + Phosphoenolpyruvate + NDP => Pyruvate + NTP | cytosol | 2.7.1.40 | HFBJIN_02740 or HFBJIN_24670 | -
rxn00786_c0: D-fructose-1,6-bisphosphate D-glyceraldehyde-3-phosphate-lyase (glycerone-phosphate-forming) | D-fructose-1,6-bisphosphate <=> Glycerone-phosphate + Glyceraldehyde3-phosphate | cytosol | 4.1.2.13, 4.1.2.7 | HFBJIN_09820 | -
rxn00747_c0: D-glyceraldehyde-3-phosphate aldose-ketose-isomerase | Glyceraldehyde3-phosphate <=> Glycerone-phosphate | cytosol | 5.3.1.1 | HFBJIN_03260 | -
rxn01334_c0: Sedoheptulose 1,7-bisphosphate D-glyceraldehyde-3-phosphate-lyase | Sedoheptulose 1,7-bisphosphate <=> Glycerone-phosphate + D-Erythrose4-phosphate | cytosol | 4.1.2.13, 4.1.2.7 | HFBJIN_09820 | -
rxn01870_c0: D-Fructose 1-phosphate D-glyceraldehyde-3-phosphate-lyase | D-fructose-1-phosphate <=> Glycerone-phosphate + D-Glyceraldehyde | cytosol | 4.1.2.13, 4.1.2.7 | HFBJIN_09820 | -
rxn15116_c0: beta-D-fructose-1,6-bisphosphate D-glyceraldehyde-3-phosphate-lyase (glycerone-phosphate-forming) | 1,6-di-O-phosphonato-beta-D-fructofuranose <=> Glycerone-phosphate + Glyceraldehyde3-phosphate | cytosol | 4.1.2.13, 4.1.2.7 | HFBJIN_09820 | -
rxn00781_c0: D-Glyceraldehyde-3-phosphate:NAD+ oxidoreductase(phosphorylating) | Phosphate + NAD + Glyceraldehyde3-phosphate <=> H+ + NADH + 1,3-Bisphospho-D-glycerate | cytosol | 1.2.1.12 | HFBJIN_03250 | -
rxn01100_c0: ATP:3-phospho-D-glycerate 1-phosphotransferase | ATP + 3-Phosphoglycerate <=> ADP + 1,3-Bisphospho-D-glycerate | cytosol | 2.7.2.3 | HFBJIN_03255 | -
rxn01106_c0: 2-Phospho-D-glycerate 2,3-phosphomutase | 2-Phospho-D-glycerate <=> 3-Phosphoglycerate | cytosol | 5.4.2.12 | HFBJIN_03265 | -
rxn02936_c0: 3-Phospho-D-erythronate hydro-lyase | 3-Phospho-D-erythronate <=> H2O + Phosphoenol-4-deoxy-3-tetrulosonate | cytosol | 4.2.1.11 | HFBJIN_03275 or HFBJIN_14035 | -